Butanoate metabolism - Lactiplantibacillus plantarum B21
KEGG pathway lpb00650
Organism: Lactiplantibacillus plantarum B21 (Prokaryotes > Bacteria > Bacilli > Lactiplantibacillus)
The steps and any description are KEGG's general ones. This genome's genes are matched to them by orthology.
Class: Metabolism > Carbohydrate metabolism

GABA (gamma-Aminobutyrate) shunt (module M00027, partly present)
1. L-Glutamate => 4-Aminobutanoate. L-Glutamate <=> 4-Aminobutanoate + CO2 (R00261, EC 4.1.1.15). Catalysed by glutamate decarboxylase: SH83_14150.
2. 4-Aminobutanoate <=> Succinate semialdehyde. Reaction R01648 or R10178. No gene is listed for this step.
3. Succinate semialdehyde => Succinate. Succinate semialdehyde + NAD+ + H2O <=> Succinate + NADH + H+ (R00713, EC 1.2.1.16). Catalysed by succinate-semialdehyde dehydrogenase / glutarate-semialdehyde dehydrogenase: SH83_12925. Alternatively: Succinate semialdehyde + NADP+ + H2O <=> Succinate + NADPH + H+ (R00714, EC 1.2.1.16, 1.2.1.79). Catalysed by succinate-semialdehyde dehydrogenase / glutarate-semialdehyde dehydrogenase: SH83_12925.

Further reactions
* Acetoacetyl-CoA + Acetyl-CoA => (S)-3-Hydroxy-3-methylglutaryl-CoA. (S)-3-Hydroxy-3-methylglutaryl-CoA + CoA <=> Acetyl-CoA + H2O + Acetoacetyl-CoA (R01978, EC 2.3.3.10). Catalysed by hydroxymethylglutaryl-CoA synthase: SH83_08520.
* Pyruvate => Acetyl-CoA. Acetyl-CoA + Formate <=> CoA + Pyruvate (R00212, EC 2.3.1.54). Catalysed by formate C-acetyltransferase: SH83_13800.
* Pyruvate => (S)-2-Acetolactate. (S)-2-Acetolactate + CO2 <=> 2 Pyruvate (R00226, EC 2.2.1.6). Catalysed by acetolactate synthase I/II/III large subunit: SH83_04160.
* (S)-2-Acetolactate => (R)-Acetoin. (S)-2-Acetolactate <=> (R)-Acetoin + CO2 (R02948, EC 4.1.1.5). Catalysed by acetolactate decarboxylase: SH83_08355.
* Butanal => Butanoyl-CoA. Butanal + CoA + NAD+ <=> Butanoyl-CoA + NADH + H+ (R01172, EC 1.2.1.10). Catalysed by acetaldehyde dehydrogenase / alcohol dehydrogenase: SH83_15205.
